Organism: Escherichia coli (strain UTI89 / UPEC)
Category: Metabolite Pathway / Metabolic
Propagated by homology from SMP0641484

Summary:
Phospholipids are membrane components in E. coli. The major phospholipids of E. coli are phosphatidylethanolamine, phosphatidylglycerol, and cardiolipin. All phospholipids contain sn-glycerol-3-phosphate esterified with fatty acids at the sn-1 and sn-2 positions. The reaction starts from a glycerone phosphate (dihydroxyacetone phosphate) produced in glycolysis. The glycerone phosphate is transformed into an sn-glycerol 3-phosphate (glycerol 3 phosphate) by NADPH-driven glycerol-3-phosphate dehydrogenase. sn-Glycerol 3-phosphate is transformed to a 1-acyl-sn-glycerol 3-phosphate (lysophosphatidic acid). This can be achieved by an sn-glycerol-3-phosphate acyltransferase that interacts either with a long-chain acyl-CoA or with an acyl-[acp]. The 1-acyl-sn-glycerol 3-phosphate is transformed into a 1,2-diacyl-sn-glycerol 3-phosphate (phosphatidic acid) through a 1-acylglycerol-3-phosphate O-acyltransferase. This compound is then converted into a CPD-diacylglycerol through a CTP phosphatidate cytididyltransferase. CPD-diacylglycerol can be transformed either into an L-1-phosphatidylserine or an L-1-phosphatidylglycerol-phosphate through a phosphatidylserine synthase or a phosphatidylglycerophosphate synthase, respectively. The L-1-phosphatidylserine transforms into L-1-phosphatidylethanolamine through a phosphatidylserine decarboxylase. On the other hand, L-1-phosphatidylglycerol-phosphate gets transformed into an L-1-phosphatidyl-glycerol through a phosphatidylglycerophosphatase. These 2 products combine to produce a cardiolipin and an ethanolamine. The L-1 phosphatidyl-glycerol can also interact with cardiolipin synthase resulting in a glycerol and a cardiolipin.

References:
PMID 16585510

Pathway: Cardiolipin Biosynthesis CL(16:1(9Z)/17:0cycw7/16:1(9Z)/14:0) (SMP0670365)